AGORA2 Streptococcus pneumoniae 2080076: Tetrahydrobiopterin metabolism
Organism: Streptococcus pneumoniae 2080076
3 reactions and 2 genes.

- 6,7-dihydrobiopterin + proton + Nicotinamide adenine dinucleotide - reduced => Nicotinamide adenine dinucleotide + 5,6,7,8-tetrahydrobiopterin in the cytosol. 6, 7-Dihydropteridine Reductase (EC 1.5.1.34), encoded by AMCSP16_RS05935. MetaNetX MNXR97436.
- GTP + Water => 7,8-dihydroneopterin 3-triphosphate(4-) + Formate + proton in the cytosol. GTP Cyclohydrolase I (EC 3.5.4.16), encoded by 914144.3.280_1.peg. Rhea 17476; KEGG R00424; MetaNetX MNXR100453.
- 6,7-dihydrobiopterin + proton + Nicotinamide adenine dinucleotide phosphate - reduced => Nicotinamide adenine dinucleotide phosphate + 5,6,7,8-tetrahydrobiopterin in the cytosol. NADPH:6, 7-Dihydropteridine Oxidoreductase Ec:1.5.1.34, encoded by AMCSP16_RS05935. MetaNetX MNXR105334.

Genes: AMCSP16_RS05935, 914144.3.280_1.peg